One subsystem of Staphylococcus aureus subsp. aureus N315 (matthiaskoenig/cy3sbml), a genome-scale metabolic model of Staphylococcus aureus subsp. aureus N315: 3 reactions and 5 genes.
The model file names no subsystems; reactions are grouped by the subsystem or pathway that their identifiers have in BiGG, VMH, KEGG or MetaCyc, so a group may be only a fragment of its pathway.

reaction | equation | compartment | EC | gene rule | PMID
glycine transport via ABC system | H2O [cytosol] + Glycine [extracellular] + ATP [cytosol] => Phosphate [cytosol] + H+ [cytosol] + ADP [cytosol] + Glycine [cytosol] | several | - | SA2226 and SA2227 and SA_RS08555 | -
L-lysine transport via ABC system | L-Lysine [extracellular] + H2O [cytosol] + ATP [cytosol] => Phosphate [cytosol] + H+ [cytosol] + ADP [cytosol] + L-Lysine [cytosol] | several | 3.6.3.21 | SA_RS06640 or SA_RS08475 | -
L-serine transport via ABC system | H2O [cytosol] + ATP [cytosol] + L-Serine [extracellular] => L-Serine [cytosol] + Phosphate [cytosol] + H+ [cytosol] + ADP [cytosol] | several | - | SA2226 and SA2227 and SA_RS08555 | -

Subsystem: ATP-driven transport